Transport, Outer Membrane in Achromobacter xylosoxidans
Subsystem of Achromobacter xylosoxidans GCA_001276025.1 (cristalzucsd/Achromobacter_xylosoxidans), a genome-scale metabolic model of Achromobacter xylosoxidans. It holds 27 reactions and 13 genes.
The model file names no subsystems; reactions are grouped by the subsystem or pathway that their identifiers have in BiGG, VMH, KEGG or MetaCyc, so a group may be only a fragment of its pathway.

- Inosine [extracellular] ⇌ Inosine [periplasm]. Inosine transport via diffusion (extracellular to periplasm), encoded by G_KOQ32077__46__1 [KOQ32077.1].
- H+ [periplasm] + Coprogen [extracellular] → H+ [cytoplasm] + Coprogen [periplasm]. Coprogen transport via ton system (extracellular), encoded by G_KOQ35623__46__1 [KOQ35623.1] and G_KOQ24093__46__1 [KOQ24093.1].
- H+ [periplasm] + Fe(III)dicitrate [extracellular] → H+ [cytoplasm] + Fe(III)dicitrate [periplasm]. Ferric-dicitrate transport via ton system (extracellular), encoded by G_KOQ35623__46__1 [KOQ35623.1].
- Fe-enterobactin [extracellular] + H+ [periplasm] → H+ [cytoplasm] + Fe-enterobactin [periplasm]. Fe-enterobactin transport via ton system (extracellular), encoded by G_KOQ27132__46__1 [KOQ27132.1] and G_KOQ35623__46__1 [KOQ35623.1] and G_KOQ24093__46__1 [KOQ24093.1].
- Dodecanoate (n-C12:0) [extracellular] → Dodecanoate (n-C12:0) [periplasm]. Fatty acid (dodecanoate) transport via facilitated irreversible diffusion (extracellular to periplasm), encoded by G_KOQ33163__46__1 [KOQ33163.1].
- Tetradecanoate (n-C14:0) [extracellular] → Tetradecanoate (n-C14:0) [periplasm]. Tetradecanoate transport via facilitated irreversible diffusion (extracellular to periplasm), encoded by G_KOQ33163__46__1 [KOQ33163.1].
- Hexadecanoate (n-C16:0) [extracellular] → Hexadecanoate (n-C16:0) [periplasm]. Hexadecanoate transport via facilitated irreversible diffusion (extracellular to periplasm), encoded by G_KOQ33163__46__1 [KOQ33163.1].
- Octadecanoate (n-C18:0) [extracellular] → Octadecanoate (n-C18:0) [periplasm]. Octadecanoate transport via facilitated irreversible diffusion (extracellular to periplasm), encoded by G_KOQ33163__46__1 [KOQ33163.1].
- Octadecenoate (n-C18:1) [extracellular] → Octadecenoate (n-C18:1) [periplasm]. Octadecenoate (n-C18:1) transport via facilitated irreversible diffusion (extracellular to periplasm), encoded by G_KOQ33163__46__1 [KOQ33163.1].
- Tetradecenoate (n-C14:1) [extracellular] → Tetradecenoate (n-C14:1) [periplasm]. Tetradecenoate transport via facilitated irreversible diffusion (extracellular to periplasm), encoded by G_KOQ33163__46__1 [KOQ33163.1].
- Hexadecenoate (n-C16:1) [extracellular] → Hexadecenoate (n-C16:1) [periplasm]. Hexadecenoate transport via facilitated irreversible diffusion (extracellular to periplasm), encoded by G_KOQ33163__46__1 [KOQ33163.1].
- H+ [periplasm] + Ferric 2,3-dihydroxybenzoylserine [extracellular] → H+ [cytoplasm] + Ferric 2,3-dihydroxybenzoylserine [periplasm]. Ferric 2,3-dihydroxybenzoylserine transport via ton system (extracellular), encoded by (G_KOQ33397__46__1 [KOQ33397.1] and G_KOQ24093__46__1 [KOQ24093.1]) or (G_KOQ24093__46__1 [KOQ24093.1] and G_KOQ34800__46__1 [KOQ34800.1]).
- H+ [periplasm] + Chloramphenicol [periplasm] → H+ [cytoplasm] + Chloramphenicol [extracellular]. Chloramphenicol transport via TolC system, encoded by G_KOQ32834__46__1 [KOQ32834.1] and G_KOQ35238__46__1 [KOQ35238.1] and G_KOQ32833__46__1 [KOQ32833.1].
- Fusidic acid [periplasm] + H+ [periplasm] → H+ [cytoplasm] + Fusidic acid [extracellular]. Fusidic acid transport via TolC system, encoded by G_KOQ32834__46__1 [KOQ32834.1] and G_KOQ35238__46__1 [KOQ35238.1] and G_KOQ32833__46__1 [KOQ32833.1].
- H+ [periplasm] + Minocycline [periplasm] → H+ [cytoplasm] + Minocycline [extracellular]. Minocycline transport via TolC system, encoded by G_KOQ32834__46__1 [KOQ32834.1] and G_KOQ35238__46__1 [KOQ35238.1] and G_KOQ32833__46__1 [KOQ32833.1].
- H+ [periplasm] + Doxorubicin [periplasm] → H+ [cytoplasm] + Doxorubicin [extracellular]. Doxorubicin transport via TolC system, encoded by G_KOQ32834__46__1 [KOQ32834.1] and G_KOQ35238__46__1 [KOQ35238.1] and G_KOQ32833__46__1 [KOQ32833.1].
- H+ [periplasm] + Tetracycline [periplasm] → H+ [cytoplasm] + Tetracycline [extracellular]. Tetracycline transport via TolC system, encoded by G_KOQ32834__46__1 [KOQ32834.1] and G_KOQ35238__46__1 [KOQ35238.1] and G_KOQ32833__46__1 [KOQ32833.1].
- H+ [periplasm] + Cob(I)alamin [extracellular] → H+ [cytoplasm] + Cob(I)alamin [periplasm]. Cob(1)alamin transport via ton system (extermal), encoded by G_KOQ35623__46__1 [KOQ35623.1] and G_KOQ24093__46__1 [KOQ24093.1].
- H+ [periplasm] + Cobinamide [extracellular] → H+ [cytoplasm] + Cobinamide [periplasm]. Cobinamide transport via ton system (extermal), encoded by G_KOQ35623__46__1 [KOQ35623.1] and G_KOQ24093__46__1 [KOQ24093.1].
- 1-O-methyl-Beta-D-glucuronate [extracellular] ⇌ 1-O-methyl-Beta-D-glucuronate [periplasm]. 1-O-methyl-Beta-D-glucuronate via diffusion (extracellular), no gene assigned.
- Adenosylcobalamin [extracellular] + H+ [periplasm] → H+ [cytoplasm] + Adenosylcobalamin [periplasm]. Adenosylcobalimin transport via ton system (extermal), encoded by G_KOQ35623__46__1 [KOQ35623.1] and G_KOQ24093__46__1 [KOQ24093.1].
- D-Glucose [extracellular] ⇌ D-Glucose [periplasm]. Glucose transport via diffusion (extracellular to periplasm), no gene assigned.
- H+ [extracellular] + Cu+ [cytoplasm] → H+ [cytoplasm] + Cu+ [extracellular]. Copper transport out via proton antiport, encoded by G_KOQ34856__46__1 [KOQ34856.1] and G_KOQ35046__46__1 [KOQ35046.1] and G_KOQ27349__46__1 [KOQ27349.1].
- Rifampin [extracellular] ⇌ Rifampin [periplasm]. Rifampin transport via diffusion (extracellular to periplasm), spontaneous (no gene).
- H+ [periplasm] + Rifampin [periplasm] → H+ [cytoplasm] + Rifampin [extracellular]. Rifampin transport via TolC system, encoded by G_KOQ32834__46__1 [KOQ32834.1] and G_KOQ35238__46__1 [KOQ35238.1] and G_KOQ32833__46__1 [KOQ32833.1].
- Novobiocin [periplasm] + H+ [periplasm] → Novobiocin [extracellular] + H+ [cytoplasm]. Novobiocin transport via TolC system, encoded by G_KOQ32834__46__1 [KOQ32834.1] and G_KOQ35238__46__1 [KOQ35238.1] and G_KOQ32833__46__1 [KOQ32833.1].
- Novobiocin [extracellular] ⇌ Novobiocin [periplasm]. Novobiocin transport via diffusion (extracellular to periplasm), spontaneous (no gene).